Inositol phosphate metabolism in Saccharomyces cerevisiae S288C
Subsystem of The Consensus Genome-Scale Metabolic Model of Yeast (hongzhonglu/digital_cell_course), a genome-scale metabolic model of Saccharomyces cerevisiae S288C. It holds 49 reactions and 10 genes.

1. 4PP-IP5 depyrophosphorylation to IP6 (r_0073), EC 2.7.4.21, 2.7.4.24, 3.6.1.52, 3.6.1.60
   4-diphospho-1D-myo-inositol pentakisphosphate + H2O → H+ + myo-inositol hexakisphosphate + phosphate  (cytoplasm)
   Genes: VIP1 [YLR410W] or DDP1 [YOR163W]
   Evidence: PMID 17412958
   Note: model.S(601,56) curated (PR #222) | rxnDirection curated (PR #227)

2. 5-diphosphoinositol-1,2,3,4,6-pentakisphosphate diphosphohydrolase (r_0082), EC 3.6.1.52, 3.6.1.60
   5-diphospho-1D-myo-inositol pentakisphosphate + H2O → H+ + myo-inositol hexakisphosphate + phosphate  (cytoplasm)
   Genes: DDP1 [YOR163W]
   Evidence: PMID 10419486
   Note: model.S(601,65) curated (PR #222)

3. 5PP-IP5 pyrophosphorylation to 4,5-PP2-IP4 (r_0088), EC 2.7.4.21, 2.7.4.24
   5-diphospho-1D-myo-inositol pentakisphosphate + 2 H+ + phosphate ⇌ 4,5-bis(diphospho)-1D-myo-inositol tetrakisphosphate + H2O  (cytoplasm)
   Genes: VIP1 [YLR410W]
   Evidence: PMID 17412958

4. 5PP-IP5 pyrophosphorylation to 5,6-PP2-IP4 (r_0089), EC 2.7.4.21, 2.7.4.24
   5-diphospho-1D-myo-inositol pentakisphosphate + 2 H+ + phosphate ⇌ 5,6-bis(diphospho)-1D-myo-inositol tetrakisphosphate + H2O  (cytoplasm)
   Genes: VIP1 [YLR410W]
   Evidence: PMID 17412958

5. diphosphoinositol-1,3,4,6-tetrakisphosphate diphosphohydrolase (r_0357), EC 3.6.1.52, 3.6.1.60
   5,6-bis(diphospho)-1D-myo-inositol tetrakisphosphate + 3 H2O → 3 H+ + myo-inositol 1,3,4,5,6-pentakisphosphate + 3 phosphate  (cytoplasm)
   Genes: DDP1 [YOR163W]
   Evidence: PMID 10419486
   Note: model.S(601,314) curated (PR #222)

6. 6PP-IP5 depyrophosphorylation to IP6 (r_0092), EC 2.7.4.21, 2.7.4.24, 3.6.1.52, 3.6.1.60
   6-diphospho-1D-myo-inositol pentakisphosphate + H2O → H+ + myo-inositol hexakisphosphate + phosphate  (cytoplasm)
   Genes: VIP1 [YLR410W] or DDP1 [YOR163W]
   Evidence: PMID 17412958
   Note: model.S(601,75) curated (PR #222) | rxnDirection curated (PR #227)

7. myo-inositol-1-phosphate synthase (r_0758), EC 5.5.1.4
   D-glucose 6-phosphate → 1D-myo-inositol 1-phosphate  (cytoplasm)
   Genes: INO1 [YJL153C]

8. myo-inositol 1-phosphatase (r_0757), EC 3.1.3.25
   1D-myo-inositol 1-phosphate + H2O → myo-inositol + phosphate  (cytoplasm)
   Genes: INM2 [YDR287W] or INM1 [YHR046C]
   Evidence: PMID 10844654

9. PI synthase (1-16:0, 2-16:1), ER membrane (r_2454), EC 2.7.8.11
   CDP-diacylglycerol (1-16:0, 2-16:1) + myo-inositol → 2 H+ + CMP + 1-phosphatidyl-1D-myo-inositol (1-16:0, 2-16:1)  (endoplasmic reticulum membrane)
   Genes: PIS1 [YPR113W]
   Evidence: PMID 22345606
   Note: model.S(1281,1146) curated (PR #222)

10. PI synthase (1-16:1, 2-16:1), ER membrane (r_2455), EC 2.7.8.11
   CDP-diacylglycerol (1-16:1, 2-16:1) + myo-inositol → 2 H+ + CMP + 1-phosphatidyl-1D-myo-inositol (1-16:1, 2-16:1)  (endoplasmic reticulum membrane)
   Genes: PIS1 [YPR113W]
   Evidence: PMID 22345606
   Note: model.S(1281,1147) curated (PR #222)

11. PI synthase (1-18:0, 2-16:1), ER membrane (r_2456), EC 2.7.8.11
   CDP-diacylglycerol (1-18:0, 2-16:1) + myo-inositol → 2 H+ + CMP + 1-phosphatidyl-1D-myo-inositol (1-18:0, 2-16:1)  (endoplasmic reticulum membrane)
   Genes: PIS1 [YPR113W]
   Evidence: PMID 22345606
   Note: model.S(1281,1148) curated (PR #222)

12. PI synthase (1-18:1, 2-16:1), ER membrane (r_2457), EC 2.7.8.11
   CDP-diacylglycerol (1-18:1, 2-16:1) + myo-inositol → 2 H+ + CMP + 1-phosphatidyl-1D-myo-inositol (1-18:1, 2-16:1)  (endoplasmic reticulum membrane)
   Genes: PIS1 [YPR113W]
   Evidence: PMID 22345606
   Note: model.S(1281,1149) curated (PR #222)

13. PI synthase (1-16:0, 2-18:1), ER membrane (r_2458), EC 2.7.8.11
   CDP-diacylglycerol (1-16:0, 2-18:1) + myo-inositol → 2 H+ + CMP + 1-phosphatidyl-1D-myo-inositol (1-16:0, 2-18:1)  (endoplasmic reticulum membrane)
   Genes: PIS1 [YPR113W]
   Evidence: PMID 22345606
   Note: model.S(1281,1150) curated (PR #222)

14. PI synthase (1-16:1, 2-18:1), ER membrane (r_2459), EC 2.7.8.11
   CDP-diacylglycerol (1-16:1, 2-18:1) + myo-inositol → 2 H+ + CMP + 1-phosphatidyl-1D-myo-inositol (1-16:1, 2-18:1)  (endoplasmic reticulum membrane)
   Genes: PIS1 [YPR113W]
   Evidence: PMID 22345606
   Note: model.S(1281,1151) curated (PR #222)

15. PI synthase (1-18:0, 2-18:1), ER membrane (r_2460), EC 2.7.8.11
   CDP-diacylglycerol (1-18:0, 2-18:1) + myo-inositol → 2 H+ + CMP + 1-phosphatidyl-1D-myo-inositol (1-18:0, 2-18:1)  (endoplasmic reticulum membrane)
   Genes: PIS1 [YPR113W]
   Evidence: PMID 22345606
   Note: model.S(1281,1152) curated (PR #222)

16. PI synthase (1-18:1, 2-18:1), ER membrane (r_2461), EC 2.7.8.11
   CDP-diacylglycerol (1-18:1, 2-18:1) + myo-inositol → 2 H+ + CMP + 1-phosphatidyl-1D-myo-inositol (1-18:1, 2-18:1)  (endoplasmic reticulum membrane)
   Genes: PIS1 [YPR113W]
   Evidence: PMID 22345606
   Note: model.S(1281,1153) curated (PR #222)

17. phosphatidylinositol 4-kinase (1-16:0, 2-16:1), cell envelope (r_2820), EC 2.7.1.67
   H+ + ATP + 1-phosphatidyl-1D-myo-inositol (1-16:0, 2-16:1) → ADP + 1-phosphatidyl-1D-myo-inositol 4-phosphate (1-16:0, 2-16:1)  (cell envelope)
   Genes: LSB6 [YJL100W] or STT4 [YLR305C]
   Evidence: PMID 22345606
   Note: model.S(600,1504) curated (PR #222)

18. PI 4-P 5-kinase (1-16:0, 2-16:1), cell envelope (r_2868), EC 2.7.1.68
   H+ + ATP + 1-phosphatidyl-1D-myo-inositol 4-phosphate (1-16:0, 2-16:1) → ADP + 1-phosphatidyl-1D-myo-inositol 4,5-bisphosphate (1-16:0, 2-16:1)  (cell envelope)
   Genes: MSS4 [YDR208W]
   Evidence: PMID 22345606
   Note: model.S(600,1552) curated (PR #222)

19. phosphatidylinositol 4-kinase (1-16:1, 2-16:1), cell envelope (r_2821), EC 2.7.1.67
   H+ + ATP + 1-phosphatidyl-1D-myo-inositol (1-16:1, 2-16:1) → ADP + 1-phosphatidyl-1D-myo-inositol 4-phosphate (1-16:1, 2-16:1)  (cell envelope)
   Genes: LSB6 [YJL100W] or STT4 [YLR305C]
   Evidence: PMID 22345606
   Note: model.S(600,1505) curated (PR #222)

20. PI 4-P 5-kinase (1-16:1, 2-16:1), cell envelope (r_2869), EC 2.7.1.68
   H+ + ATP + 1-phosphatidyl-1D-myo-inositol 4-phosphate (1-16:1, 2-16:1) → ADP + 1-phosphatidyl-1D-myo-inositol 4,5-bisphosphate (1-16:1, 2-16:1)  (cell envelope)
   Genes: MSS4 [YDR208W]
   Evidence: PMID 22345606
   Note: model.S(600,1553) curated (PR #222)

21. phosphatidylinositol 4-kinase (1-18:0, 2-16:1), cell envelope (r_2822), EC 2.7.1.67
   H+ + ATP + 1-phosphatidyl-1D-myo-inositol (1-18:0, 2-16:1) → ADP + 1-phosphatidyl-1D-myo-inositol 4-phosphate (1-18:0, 2-16:1)  (cell envelope)
   Genes: LSB6 [YJL100W] or STT4 [YLR305C]
   Evidence: PMID 22345606
   Note: model.S(600,1506) curated (PR #222)

22. PI 4-P 5-kinase (1-18:0, 2-16:1), cell envelope (r_2870), EC 2.7.1.68
   H+ + ATP + 1-phosphatidyl-1D-myo-inositol 4-phosphate (1-18:0, 2-16:1) → ADP + 1-phosphatidyl-1D-myo-inositol 4,5-bisphosphate (1-18:0, 2-16:1)  (cell envelope)
   Genes: MSS4 [YDR208W]
   Evidence: PMID 22345606
   Note: model.S(600,1554) curated (PR #222)

23. phosphatidylinositol 4-kinase (1-18:1, 2-16:1), cell envelope (r_2823), EC 2.7.1.67
   H+ + ATP + 1-phosphatidyl-1D-myo-inositol (1-18:1, 2-16:1) → ADP + 1-phosphatidyl-1D-myo-inositol 4-phosphate (1-18:1, 2-16:1)  (cell envelope)
   Genes: LSB6 [YJL100W] or STT4 [YLR305C]
   Evidence: PMID 22345606
   Note: model.S(600,1507) curated (PR #222)

24. PI 4-P 5-kinase (1-18:1, 2-16:1), cell envelope (r_2871), EC 2.7.1.68
   H+ + ATP + 1-phosphatidyl-1D-myo-inositol 4-phosphate (1-18:1, 2-16:1) → ADP + 1-phosphatidyl-1D-myo-inositol 4,5-bisphosphate (1-18:1, 2-16:1)  (cell envelope)
   Genes: MSS4 [YDR208W]
   Evidence: PMID 22345606
   Note: model.S(600,1555) curated (PR #222)

25. phosphatidylinositol 4-kinase (1-16:0, 2-18:1), cell envelope (r_2824), EC 2.7.1.67
   H+ + ATP + 1-phosphatidyl-1D-myo-inositol (1-16:0, 2-18:1) → ADP + 1-phosphatidyl-1D-myo-inositol 4-phosphate (1-16:0, 2-18:1)  (cell envelope)
   Genes: LSB6 [YJL100W] or STT4 [YLR305C]
   Evidence: PMID 22345606
   Note: model.S(600,1508) curated (PR #222)

26. PI 4-P 5-kinase (1-16:0, 2-18:1), cell envelope (r_2872), EC 2.7.1.68
   H+ + ATP + 1-phosphatidyl-1D-myo-inositol 4-phosphate (1-16:0, 2-18:1) → ADP + 1-phosphatidyl-1D-myo-inositol 4,5-bisphosphate (1-16:0, 2-18:1)  (cell envelope)
   Genes: MSS4 [YDR208W]
   Evidence: PMID 22345606
   Note: model.S(600,1556) curated (PR #222)

27. phosphatidylinositol 4-kinase (1-16:1, 2-18:1), cell envelope (r_2825), EC 2.7.1.67
   H+ + ATP + 1-phosphatidyl-1D-myo-inositol (1-16:1, 2-18:1) → ADP + 1-phosphatidyl-1D-myo-inositol 4-phosphate (1-16:1, 2-18:1)  (cell envelope)
   Genes: LSB6 [YJL100W] or STT4 [YLR305C]
   Evidence: PMID 22345606
   Note: model.S(600,1509) curated (PR #222)

28. PI 4-P 5-kinase (1-16:1, 2-18:1), cell envelope (r_2873), EC 2.7.1.68
   H+ + ATP + 1-phosphatidyl-1D-myo-inositol 4-phosphate (1-16:1, 2-18:1) → ADP + 1-phosphatidyl-1D-myo-inositol 4,5-bisphosphate (1-16:1, 2-18:1)  (cell envelope)
   Genes: MSS4 [YDR208W]
   Evidence: PMID 22345606
   Note: model.S(600,1557) curated (PR #222)

29. phosphatidylinositol 4-kinase (1-18:0, 2-18:1), cell envelope (r_2826), EC 2.7.1.67
   H+ + ATP + 1-phosphatidyl-1D-myo-inositol (1-18:0, 2-18:1) → ADP + 1-phosphatidyl-1D-myo-inositol 4-phosphate (1-18:0, 2-18:1)  (cell envelope)
   Genes: LSB6 [YJL100W] or STT4 [YLR305C]
   Evidence: PMID 22345606
   Note: model.S(600,1510) curated (PR #222)

30. PI 4-P 5-kinase (1-18:0, 2-18:1), cell envelope (r_2874), EC 2.7.1.68
   H+ + ATP + 1-phosphatidyl-1D-myo-inositol 4-phosphate (1-18:0, 2-18:1) → ADP + 1-phosphatidyl-1D-myo-inositol 4,5-bisphosphate (1-18:0, 2-18:1)  (cell envelope)
   Genes: MSS4 [YDR208W]
   Evidence: PMID 22345606
   Note: model.S(600,1558) curated (PR #222)

31. phosphatidylinositol 4-kinase (1-18:1, 2-18:1), cell envelope (r_2827), EC 2.7.1.67
   H+ + ATP + 1-phosphatidyl-1D-myo-inositol (1-18:1, 2-18:1) → ADP + 1-phosphatidyl-1D-myo-inositol 4-phosphate (1-18:1, 2-18:1)  (cell envelope)
   Genes: LSB6 [YJL100W] or STT4 [YLR305C]
   Evidence: PMID 22345606
   Note: model.S(600,1511) curated (PR #222)

32. PI 4-P 5-kinase (1-18:1, 2-18:1), cell envelope (r_2875), EC 2.7.1.68
   H+ + ATP + 1-phosphatidyl-1D-myo-inositol 4-phosphate (1-18:1, 2-18:1) → ADP + 1-phosphatidyl-1D-myo-inositol 4,5-bisphosphate (1-18:1, 2-18:1)  (cell envelope)
   Genes: MSS4 [YDR208W]
   Evidence: PMID 22345606
   Note: model.S(600,1559) curated (PR #222)

33. phosphatidylinositol 4-kinase (1-16:0, 2-16:1), vacuolar membrane (r_2828), EC 2.7.1.67
   H+ + 1-phosphatidyl-1D-myo-inositol (1-16:0, 2-16:1) + ATP → ADP + 1-phosphatidyl-1D-myo-inositol 4-phosphate (1-16:0, 2-16:1)  (vacuolar membrane)
   Genes: LSB6 [YJL100W]
   Evidence: PMID 22345606
   Note: model.S(1658,1512) curated (PR #222)

34. phosphatidylinositol 4-kinase (1-16:1, 2-16:1), vacuolar membrane (r_2829), EC 2.7.1.67
   H+ + ATP + 1-phosphatidyl-1D-myo-inositol (1-16:1, 2-16:1) → ADP + 1-phosphatidyl-1D-myo-inositol 4-phosphate (1-16:1, 2-16:1)  (vacuolar membrane)
   Genes: LSB6 [YJL100W]
   Evidence: PMID 22345606
   Note: model.S(1658,1513) curated (PR #222)

35. phosphatidylinositol 4-kinase (1-18:0, 2-16:1), vacuolar membrane (r_2830), EC 2.7.1.67
   H+ + ATP + 1-phosphatidyl-1D-myo-inositol (1-18:0, 2-16:1) → ADP + 1-phosphatidyl-1D-myo-inositol 4-phosphate (1-18:0, 2-16:1)  (vacuolar membrane)
   Genes: LSB6 [YJL100W]
   Evidence: PMID 22345606
   Note: model.S(1658,1514) curated (PR #222)

36. phosphatidylinositol 4-kinase (1-18:1, 2-16:1), vacuolar membrane (r_2831), EC 2.7.1.67
   H+ + ATP + 1-phosphatidyl-1D-myo-inositol (1-18:1, 2-16:1) → ADP + 1-phosphatidyl-1D-myo-inositol 4-phosphate (1-18:1, 2-16:1)  (vacuolar membrane)
   Genes: LSB6 [YJL100W]
   Evidence: PMID 22345606
   Note: model.S(1658,1515) curated (PR #222)

37. phosphatidylinositol 4-kinase (1-16:0, 2-18:1), vacuolar membrane (r_2832), EC 2.7.1.67
   H+ + ATP + 1-phosphatidyl-1D-myo-inositol (1-16:0, 2-18:1) → ADP + 1-phosphatidyl-1D-myo-inositol 4-phosphate (1-16:0, 2-18:1)  (vacuolar membrane)
   Genes: LSB6 [YJL100W]
   Evidence: PMID 22345606
   Note: model.S(1658,1516) curated (PR #222)

38. phosphatidylinositol 4-kinase (1-16:1, 2-18:1), vacuolar membrane (r_2833), EC 2.7.1.67
   H+ + ATP + 1-phosphatidyl-1D-myo-inositol (1-16:1, 2-18:1) → ADP + 1-phosphatidyl-1D-myo-inositol 4-phosphate (1-16:1, 2-18:1)  (vacuolar membrane)
   Genes: LSB6 [YJL100W]
   Evidence: PMID 22345606
   Note: model.S(1658,1517) curated (PR #222)

39. phosphatidylinositol 4-kinase (1-18:0, 2-18:1), vacuolar membrane (r_2834), EC 2.7.1.67
   H+ + ATP + 1-phosphatidyl-1D-myo-inositol (1-18:0, 2-18:1) → ADP + 1-phosphatidyl-1D-myo-inositol 4-phosphate (1-18:0, 2-18:1)  (vacuolar membrane)
   Genes: LSB6 [YJL100W]
   Evidence: PMID 22345606
   Note: model.S(1658,1518) curated (PR #222)

40. phosphatidylinositol 4-kinase (1-18:1, 2-18:1), vacuolar membrane (r_2835), EC 2.7.1.67
   H+ + ATP + 1-phosphatidyl-1D-myo-inositol (1-18:1, 2-18:1) → ADP + 1-phosphatidyl-1D-myo-inositol 4-phosphate (1-18:1, 2-18:1)  (vacuolar membrane)
   Genes: LSB6 [YJL100W]
   Evidence: PMID 22345606
   Note: model.S(1658,1519) curated (PR #222)

41. phosphatidylinositol 4-kinase (1-16:0, 2-16:1), nucleus (r_2844), EC 2.7.1.67
   ATP + H+ + 1-phosphatidyl-1D-myo-inositol (1-16:0, 2-16:1) → ADP + 1-phosphatidyl-1D-myo-inositol 4-phosphate (1-16:0, 2-16:1)  (nucleus)
   Genes: PIK1 [YNL267W]
   Evidence: PMID 22345606
   Note: model.S(607,1528) curated (PR #222)

42. PI 4-P 5-kinase (1-16:0, 2-16:1), nucleus (r_2860), EC 2.7.1.68
   ATP + H+ + 1-phosphatidyl-1D-myo-inositol 4-phosphate (1-16:0, 2-16:1) → ADP + 1-phosphatidyl-1D-myo-inositol 4,5-bisphosphate (1-16:0, 2-16:1)  (nucleus)
   Genes: MSS4 [YDR208W]
   Evidence: PMID 22345606
   Note: model.S(607,1544) curated (PR #222)

43. PI 4-P 5-kinase (1-16:1, 2-16:1), nucleus (r_2861), EC 2.7.1.68
   ATP + H+ + 1-phosphatidyl-1D-myo-inositol 4-phosphate (1-16:1, 2-16:1) → ADP + 1-phosphatidyl-1D-myo-inositol 4,5-bisphosphate (1-16:1, 2-16:1)  (nucleus)
   Genes: MSS4 [YDR208W]
   Evidence: PMID 22345606
   Note: model.S(607,1545) curated (PR #222)

44. PI 4-P 5-kinase (1-18:0, 2-16:1), nucleus (r_2862), EC 2.7.1.68
   ATP + H+ + 1-phosphatidyl-1D-myo-inositol 4-phosphate (1-18:0, 2-16:1) → ADP + 1-phosphatidyl-1D-myo-inositol 4,5-bisphosphate (1-18:0, 2-16:1)  (nucleus)
   Genes: MSS4 [YDR208W]
   Evidence: PMID 22345606
   Note: model.S(607,1546) curated (PR #222)

45. PI 4-P 5-kinase (1-18:1, 2-16:1), nucleus (r_2863), EC 2.7.1.68
   ATP + H+ + 1-phosphatidyl-1D-myo-inositol 4-phosphate (1-18:1, 2-16:1) → ADP + 1-phosphatidyl-1D-myo-inositol 4,5-bisphosphate (1-18:1, 2-16:1)  (nucleus)
   Genes: MSS4 [YDR208W]
   Evidence: PMID 22345606
   Note: model.S(607,1547) curated (PR #222)

46. PI 4-P 5-kinase (1-16:0, 2-18:1), nucleus (r_2864), EC 2.7.1.68
   ATP + H+ + 1-phosphatidyl-1D-myo-inositol 4-phosphate (1-16:0, 2-18:1) → ADP + 1-phosphatidyl-1D-myo-inositol 4,5-bisphosphate (1-16:0, 2-18:1)  (nucleus)
   Genes: MSS4 [YDR208W]
   Evidence: PMID 22345606
   Note: model.S(607,1548) curated (PR #222)

47. PI 4-P 5-kinase (1-16:1, 2-18:1), nucleus (r_2865), EC 2.7.1.68
   ATP + H+ + 1-phosphatidyl-1D-myo-inositol 4-phosphate (1-16:1, 2-18:1) → ADP + 1-phosphatidyl-1D-myo-inositol 4,5-bisphosphate (1-16:1, 2-18:1)  (nucleus)
   Genes: MSS4 [YDR208W]
   Evidence: PMID 22345606
   Note: model.S(607,1549) curated (PR #222)

48. PI 4-P 5-kinase (1-18:0, 2-18:1), nucleus (r_2866), EC 2.7.1.68
   ATP + H+ + 1-phosphatidyl-1D-myo-inositol 4-phosphate (1-18:0, 2-18:1) → ADP + 1-phosphatidyl-1D-myo-inositol 4,5-bisphosphate (1-18:0, 2-18:1)  (nucleus)
   Genes: MSS4 [YDR208W]
   Evidence: PMID 22345606
   Note: model.S(607,1550) curated (PR #222)

49. PI 4-P 5-kinase (1-18:1, 2-18:1), nucleus (r_2867), EC 2.7.1.68
   ATP + H+ + 1-phosphatidyl-1D-myo-inositol 4-phosphate (1-18:1, 2-18:1) → ADP + 1-phosphatidyl-1D-myo-inositol 4,5-bisphosphate (1-18:1, 2-18:1)  (nucleus)
   Genes: MSS4 [YDR208W]
   Evidence: PMID 22345606
   Note: model.S(607,1551) curated (PR #222)